Pyrimidine metabolism in Hydrobacter penzbergensis
Subsystem of 1235997.0 (lanl/friendlyNets), a genome-scale metabolic model of Hydrobacter penzbergensis. It holds 37 reactions and 30 genes.
The model file names no subsystems; reactions are grouped by the subsystem or pathway that their identifiers have in BiGG, VMH, KEGG or MetaCyc, so a group may be only a fragment of its pathway.

- ATP + CMP + H+ <=> ADP + CDP in the cytosol. ATP:CMP phosphotransferase (EC 2.7.4.14, 2.7.4.25), encoded by SDW20815.1.
- CDP + trdrd => H2O + dCDP + trdox in the cytosol. 2'-Deoxycytidine diphosphate:oxidized-thioredoxin 2'-oxidoreductase (EC 1.17.4.1), encoded by SDW48537.1 or SDW48507.1.
- dCDP + ATP <=> dCTP + ADP in the cytosol. ATP:dCDP phosphotransferase (EC 2.7.4.6), encoded by SDX32731.1.
- H2O + H+ + dCTP => NH3 + dUTP in the cytosol. dCTP aminohydrolase (EC 3.5.4.13), encoded by SDW06669.1.
- dUDP + ATP <=> dUTP + ADP in the cytosol. ATP:dUDP phosphotransferase (EC 2.7.4.6), encoded by SDX32731.1.
- H2O + dUTP => PPi + 2 H+ + dUMP in the cytosol. dUTP nucleotidohydrolase (EC 3.6.1.19, 3.6.1.23), encoded by SDW84414.1.
- H2O + dUMP => Phosphate + Deoxyuridine in the cytosol. 2'-Deoxyuridine 5'-monophosphate phosphohydrolase (EC 3.1.3.5), encoded by SDW48203.1 or SDX61191.1 or SDW14989.1 or SDX23230.1 or SDX61191.1.
- ATP + Deoxyuridine => dUMP + ADP + H+ in the cytosol. ATP:deoxyuridine 5'-phosphotransferase (EC 2.7.1.21), encoded by SDW18114.1.
- 5-10-Methylenetetrahydrofolate + dUMP => dTMP + Dihydrofolate in the cytosol. 5,10-Methylenetetrahydrofolate:dUMP C-methyltransferase (EC 2.1.1.45), encoded by SDW25794.1.
- dTMP + H2O => Phosphate + Thymidine in the cytosol. Thymidylate 5'-phosphohydrolase (EC 3.1.3.35, 3.1.3.5), encoded by SDX61191.1 or SDW48203.1 or SDW14989.1 or SDX23230.1.
- ATP + Thymidine => ADP + H+ + dTMP in the cytosol. ATP:thymidine 5'-phosphotransferase (EC 2.7.1.21), encoded by SDW18114.1.
- ATP + H+ + dTMP => ADP + dTDP in the cytosol. ATP:dTMP phosphotransferase (EC 2.7.4.12, 2.7.4.13, 2.7.4.9), no gene assigned.
- ATP + dTDP <=> ADP + TTP in the cytosol. ATP:dTDP phosphotransferase (EC 2.7.4.6), encoded by SDX32731.1.
- Phosphate + Deoxyuridine <=> Uracil + deoxyribose-1-phosphate in the cytosol. deoxyuridine:orthophosphate 2-deoxy-D-ribosyltransferase (EC 2.4.2.1, 2.4.2.23, 2.4.2.3), encoded by SDW08644.1 or SDX67995.1.
- Uracil + PRPP => PPi + H+ + UMP in the cytosol. UMP:diphosphate phospho-alpha-D-ribosyltransferase (EC 2.4.2.9), encoded by SDX32439.1 and SDX11782.1.
- H2O + UMP => Uridine + Phosphate in the cytosol. Uridine 5'-monophosphate phosphohydrolase (EC 3.1.3.5), encoded by SDX61191.1 or SDW48203.1 or SDW14989.1 or SDX23230.1.
- ATP + H+ + UMP <=> ADP + UDP in the cytosol. ATP:UMP phosphotransferase (EC 2.7.4.14, 2.7.4.22, 2.7.4.4), encoded by SDX58089.1.
- dCMP + ATP + H+ <=> ADP + dCDP in the cytosol. ATP:dCMP phosphotransferase (EC 2.7.4.14, 2.7.4.25), encoded by SDW20815.1.
- NADPH + H+ + trdox <=> NADP + trdrd in the cytosol. NADPH:oxidized-thioredoxin oxidoreductase (EC 1.6.4.5, 1.8.1.9), encoded by SDX50246.1 or SDW49958.1.
- UDP + trdrd => H2O + dUDP + trdox in the cytosol. 2'-Deoxyuridine 5'-diphosphate:oxidized-thioredoxin 2'-oxidoreductase (EC 1.17.4.1), encoded by SDW48537.1 or SDW48507.1.
- ATP + CDP <=> ADP + CTP in the cytosol. ATP:CDP phosphotransferase (EC 2.7.4.6), encoded by SDX32731.1.
- H2O + CTP + H+ => NH3 + UTP in the cytosol. CTP aminohydrolase (EC 3.5.4.13), encoded by SDW06669.1.
- H2O + UTP => PPi + 2 H+ + UMP in the cytosol. Uridine triphosphate pyrophosphohydrolase (EC 3.6.1.19, 3.6.1.8), encoded by SDX03541.1.
- H2O + ATP + L-Glutamine + UTP => ADP + Phosphate + L-Glutamate + CTP + 2 H+ in the cytosol. UTP:L-glutamine amido-ligase (ADP-forming) (EC 6.3.4.2), encoded by SDW32897.1.
- H2O + CTP => PPi + CMP + 2 H+ in the cytosol. CTP diphosphohydrolase (diphosphate-forming) (EC 3.6.1.-, 3.6.1.65, 3.6.1.8), encoded by SDX03541.1.
- ATP + NH3 + UTP => ADP + Phosphate + CTP + 2 H+ in the cytosol. UTP:ammonia ligase(ADP-forming) (EC 6.3.4.2), encoded by SDW32897.1.
- ATP + UDP <=> ADP + UTP in the cytosol. ATP:UDP phosphotransferase (EC 2.7.4.6), encoded by SDX32731.1.
- 2'-Deoxy-5-hydroxymethylcytidine-5'-diphosphate + ATP => 2'-Deoxy-5-hydroxymethylcytidine-5'-triphosphate + ADP in the cytosol. ATP:2'-deoxy-5-hydroxymethylcytidine-5'-diphosphate phosphotransferase (EC 2.7.4.6), encoded by SDX32731.1.
- H2O + dCMP => Deoxycytidine + Phosphate in the cytosol. 2'-Deoxycytidine 5'-monophosphate phosphohydrolase (EC 3.1.3.-, 3.1.3.5), encoded by SDW48203.1 or SDX61191.1 or SDW14989.1 or SDX23230.1.
- H2O + H+ + Deoxycytidine => NH3 + Deoxyuridine in the cytosol. Deoxycytidine aminohydrolase (EC 3.5.4.14, 3.5.4.5), encoded by SDW47347.1.
- PRPP + Orotate => PPi + H+ + Orotidylic acid in the cytosol. Orotidine-5'-phosphate:diphosphate phospho-alpha-D-ribosyl-transferase (EC 2.4.2.10), encoded by SDX41437.1.
- Orotidylic acid + H+ => UMP + CO2 in the cytosol. orotidine-5'-phosphate carboxy-lyase (UMP-forming) (EC 4.1.1.23), encoded by SDW46533.1.
- H2O + S-Dihydroorotate <=> N-Carbamoyl-L-aspartate + H+ in the cytosol. (S)-Dihydroorotate amidohydrolase (EC 3.5.2.3), encoded by SDX11343.1 or SDX41055.1.
- H2O + CMP => Phosphate + Cytidine in the cytosol. Cytidine-5'-monophosphate phosphohydrolase (EC 3.1.3.5, 3.1.3.91), encoded by SDX61191.1 or SDW14989.1 or SDX23230.1 or SDW48203.1.
- H2O + H+ + Cytidine => NH3 + Uridine in the cytosol. Cytidine aminohydrolase (EC 3.5.4.5), encoded by SDW47347.1.
- H2O + 2 ATP + L-Glutamine + H2CO3 => 2 ADP + Phosphate + L-Glutamate + 2 H+ + Carbamoylphosphate in the cytosol. hydrogen-carbonate:L-glutamine amido-ligase (ADP-forming, carbamate-phosphorylating) (EC 6.3.5.5), encoded by (SDW69891.1 or SDX44288.1) and SDW11839.1.
- L-Aspartate + Carbamoylphosphate => Phosphate + H+ + N-Carbamoyl-L-aspartate in the cytosol. Carbamoyl-phosphate:L-aspartate carbamoyltransferase (EC 2.1.3.2), encoded by SDX32413.1.

Genes: SDW20815.1, SDX32731.1, SDW48203.1, SDX61191.1, SDW14989.1, SDX23230.1, SDW46533.1, SDX41437.1, SDX11343.1, SDX41055.1, SDX03541.1, SDW18114.1, SDX32439.1, SDX11782.1, SDW32897.1, SDX32413.1, SDW06669.1, SDW69891.1, SDX44288.1, SDW11839.1, SDW47347.1, SDW48537.1, SDW48507.1, SDX58089.1, SDW08644.1, SDX67995.1, SDW84414.1, SDX50246.1, SDW49958.1, SDW25794.1